One subsystem of AGORA2 Campylobacter coli 317 04, a genome-scale metabolic model of Campylobacter coli 317 04, version 2.01: 8 reactions and 8 genes.

1. N-acetylglutamate synthase, EC 2.3.1.1
   Acetyl-CoA + L-glutamate -> N-acetyl-L-glutamate(2-) + Coenzyme A + proton  (cytosol)
   Genes: 887300.3.1098_2.peg
   MetaNetX MNXR30582

2. Acetylornithine deacetylase, reversible, EC 3.5.1.14, 3.5.1.16
   N(2)-acetyl-L-ornithine + Water <-> Acetate + Ornithine  (cytosol)
   Genes: 887300.3.1100_8.peg
   MetaNetX MNXR30607

3. Glycine Amidinotransferase, Cytosolic, EC 2.1.4.1
   L-arginine + Glycine <-> guanidinoacetic acid + Ornithine  (cytosol)
   Genes: WP_002826352.1 or CCO71_RS07845
   MetaNetX MNXR100312

4. ornithine carbamoyltransferase, EC 2.1.3.3
   Carbamoyl phosphate + Ornithine <-> L-citrulline + proton + hydrogenphosphate  (cytosol)
   Genes: 887300.3.804_21.peg
   MetaNetX MNXR51003

5. Ornithine Decarboxylase, EC 4.1.1.17
   proton + Ornithine -> Carbon dioxide + Putrescine  (cytosol)
   Genes: CCO71_RS00220 or WP_002824702.1
   Rhea 22967; KEGG R00670; MetaNetX MNXR102209

6. Spermidine Synthase, EC 2.5.1.16
   S-Adenosylmethioninamine + Putrescine -> 5-Methylthioadenosine + proton + Spermidine  (cytosol)
   KEGG R01920; MetaNetX MNXR95860

7. N-acetyl-g-glutamyl-phosphate reductase, EC 1.2.1.38
   2-acetamido-5-oxopentanoate + Nicotinamide adenine dinucleotide phosphate + hydrogenphosphate <-> N-acetyl-L-gamma-glutamyl phosphate(3-) + proton + Nicotinamide adenine dinucleotide phosphate - reduced  (cytosol)
   Genes: 887300.3.1099_5.peg
   MetaNetX MNXR571

8. L-Glutamate 5-Semialdehyde Dehydratase (Spontaneous)
   L-Glutamate 5-semialdehyde -> 1-Pyrroline-5-carboxylate + Water + proton  (cytosol)
   Rhea 28237; KEGG R03314; MetaNetX MNXR99897

Subsystem: Urea cycle